Cardiolipin Biosynthesis CL(18:4(6Z,9Z,12Z,15Z)/18:1(9Z)/14:0/22:6(4Z,7Z,10Z,13Z,16Z,19Z)) (SMP0219643)

Organism: Homo sapiens
Category: Metabolite Pathway / Metabolic

Description
Cardiolipin (CL) is an important component of the inner mitochondrial membrane where it constitutes about 20% of the total lipid composition. It is essential for the optimal function of numerous enzymes that are involved in mitochondrial energy metabolism (Wikipedia). Cardiolipin biosynthesis occurs mainly in the mitochondria, but there also exists an alternative synthesis route for CDP-diacylglycerol that takes place in the endoplasmic reticulum. This second route may supplement this pathway. All membrane-localized enzymes are coloured dark green in the image. First, dihydroxyacetone phosphate (or glycerone phosphate) from glycolysis is used by the cytosolic enzyme glycerol-3-phosphate dehydrogenase [NAD(+)] to synthesize sn-glycerol 3-phosphate. Second, the mitochondrial outer membrane enzyme glycerol-3-phosphate acyltransferase esterifies an acyl-group to the sn-1 position of sn-glycerol 3-phosphate to form 1-acyl-sn-glycerol 3-phosphate (lysophosphatidic acid or LPA). Third, the enzyme 1-acyl-sn-glycerol-3-phosphate acyltransferase converts LPA into phosphatidic acid (PA or 1,2-diacyl-sn-glycerol 3-phosphate) by esterifying an acyl-group to the sn-2 position of the glycerol backbone. PA is then transferred to the inner mitochondrial membrane to continue cardiolipin synthesis. Fourth, magnesium-dependent phosphatidate cytidylyltransferase catalyzes the conversion of PA into CDP-diacylglycerol. Fifth, CDP-diacylglycerol--glycerol-3-phosphate 3-phosphatidyltransferase synthesizes phosphatidylglycerophosphate (PGP). Sixth, phosphatidylglycerophosphatase and protein-tyrosine phosphatase dephosphorylates PGP to form phosphatidylglycerol (PG). Last, cardiolipin synthase catalyzes the synthesis of cardiolipin by transferring a phosphatidyl group from a second CDP-diacylglycerol to PG. It requires a divalent metal cation cofactor.

Proteins
Glycerol-3-phosphate dehydrogenase [NAD(+)], cytoplasmic (GPD1, P21695); 1-Acyl-sn-glycerol-3-phosphate acyltransferase epsilon (AGPAT5, Q9NUQ2); Phosphatidate cytidylyltransferase 2 (CDS2, O95674); CDP-diacylglycerol--glycerol-3-phosphate 3-phosphatidyltransferase, mitochondrial (PGS1, Q32NB8); Phosphatidylglycerophosphatase and protein-tyrosine phosphatase 1 (PTPMT1, Q8WUK0); Cardiolipin synthase (CRLS1, Q9UJA2); Glycerol-3-phosphate acyltransferase

Genes in the diagram
GPAM

Metabolites
Coenzyme A; Cytidine monophosphate; Cytidine triphosphate; Dihydroxyacetone phosphate; Glycerol 3-phosphate; Hydrogen Ion; LysoPA(18:4(6Z,9Z,12Z,15Z)/0:0); NAD; NADH; Oleoyl-CoA; PA(18:4(6Z,9Z,12Z,15Z)/18:1(9Z)); PG(16:0/16:0); Phosphate; Pyrophosphate; Stearidonoyl-CoA; Water

Reactions among these elements
1. Dihydroxyacetone phosphate + NADH => Glycerol 3-phosphate + NAD; catalyst: Glycerol-3-phosphate dehydrogenase [NAD(+)], cytoplasmic (GPD1)
2. Stearidonoyl-CoA + Glycerol 3-phosphate => Coenzyme A + LysoPA(18:4(6Z,9Z,12Z,15Z)/0:0); catalyst: Glycerol-3-phosphate acyltransferase (GPAM)

References
PMID 16678169, PMID 21173190, PMID 22409430, PMID 16460752, PMID 24549054, PMID 7772607, PMID 14702039, PMID 17974005